Pyrimidine metabolism in Fusobacterium gonidiaformans ATCC 25563
Subsystem of 469615.12 (emmamglass/ProbioticsAndWomensHealth), a genome-scale metabolic model of Fusobacterium gonidiaformans ATCC 25563. It holds 48 reactions and 38 genes.
The model file names no subsystems; reactions are grouped by the subsystem or pathway that their identifiers have in BiGG, VMH, KEGG or MetaCyc, so a group may be only a fragment of its pathway.
The model names genes by KEGG entries, such as fgo:C4N16_00680. These are probably homologs, not this organism's own genes.

1. Dutp Pyrophosphatase, EC 3.6.1.19, 3.6.1.23
   dUTP + H2O => dUMP + PPi + 2 H+  (cytosol)
   Genes: fgo:C4N16_00680 or gct:GC56T3_0826 or fgo:C4N16_06610 or ntr:B0W44_04475

2. Dcmp Aminohydrolase, EC 3.5.4.12
   dCMP + H2O + H+ <=> NH3 + dUMP  (cytosol)
   Genes: fgo:C4N16_02080

3. 5,10-Methylenetetrahydrofolate:dUMP C-methyltransferase, EC 2.1.1.45
   5-10-Methylenetetrahydrofolate + dUMP => dTMP + Dihydrofolate  (cytosol)
   Genes: fgo:C4N16_04955

4. Thymidylate Kinase, EC 2.7.4.12, 2.7.4.13, 2.7.4.9
   ATP + H+ + dTMP <=> ADP + dTDP  (cytosol)
   Genes: fgo:C4N16_02450

5. dTTP:cytidine 5'-phosphotransferase, EC 2.7.1.48
   TTP + Cytidine <=> dTDP + CMP + H+  (cytosol)
   Genes: fgo:C4N16_06545 or dsw:QR90_10080

6. dTTP:uridine 5'-phosphotransferase, EC 2.7.1.48
   Uridine + TTP <=> H+ + UMP + dTDP  (cytosol)
   Genes: fgo:C4N16_06545 or dsw:QR90_10080

7. ITP:uridine 5'-phosphotransferase, EC 2.7.1.48
   Uridine + ITP <=> UMP + H+ + IDP  (cytosol)
   Genes: fgo:C4N16_06545 or dsw:QR90_10080

8. ITP:cytidine 5'-phosphotransferase, EC 2.7.1.48
   ITP + Cytidine <=> CMP + H+ + IDP  (cytosol)
   Genes: fgo:C4N16_06545 or dsw:QR90_10080

9. dUTP:uridine 5'-phosphotransferase, EC 2.7.1.48
   Uridine + dUTP <=> H+ + UMP + dUDP  (cytosol)
   Genes: fgo:C4N16_06545 or dsw:QR90_10080

10. dGTP:uridine 5'-phosphotransferase, EC 2.7.1.48
   dGTP + Uridine <=> H+ + UMP + dGDP  (cytosol)
   Genes: fgo:C4N16_06545 or dsw:QR90_10080

11. GTP:uridine 5'-phosphotransferase, EC 2.7.1.48
   GTP + Uridine <=> GDP + H+ + UMP  (cytosol)
   Genes: fgo:C4N16_06545 or dsw:QR90_10080

12. UTP:uridine 5'-phosphotransferase, EC 2.7.1.48
   UTP + Uridine <=> UDP + H+ + UMP  (cytosol)
   Genes: fgo:C4N16_06545 or dsw:QR90_10080

13. dCTP:uridine 5'-phosphotransferase, EC 2.7.1.48
   Uridine + dCTP <=> H+ + UMP + dCDP  (cytosol)
   Genes: fgo:C4N16_06545 or dsw:QR90_10080

14. ATP:uridine 5'-phosphotransferase, EC 2.7.1.48
   ATP + Uridine <=> ADP + H+ + UMP  (cytosol)
   Genes: fgo:C4N16_06545 or dsw:QR90_10080

15. dATP:uridine 5'-phosphotransferase, EC 2.7.1.48
   dATP + Uridine <=> H+ + UMP + dADP  (cytosol)
   Genes: fgo:C4N16_06545 or dsw:QR90_10080

16. Ump Kinase, EC 2.7.4.14, 2.7.4.22, 2.7.4.4
   ATP + H+ + UMP <=> ADP + UDP  (cytosol)
   Genes: fgo:C4N16_05495 or fgo:C4N16_02420

17. dATP:cytidine 5'-phosphotransferase, EC 2.7.1.48
   dATP + Cytidine <=> CMP + H+ + dADP  (cytosol)
   Genes: fgo:C4N16_06545 or dsw:QR90_10080

18. 2'-Deoxycytidine diphosphate:oxidized-thioredoxin 2'-oxidoreductase, EC 1.17.4.1
   CDP + trdrd <=> dCDP + H2O + trdox  (cytosol)
   Genes: amt:Amet_4520 or fgo:C4N16_02865 or fgo:C4N16_02860

19. dCTP:cytidine 5'-phosphotransferase, EC 2.7.1.48
   dCTP + Cytidine <=> CMP + H+ + dCDP  (cytosol)
   Genes: fgo:C4N16_06545 or dsw:QR90_10080

20. Cytidylate Kinase, EC 2.7.4.14, 2.7.4.25
   ATP + H+ + dCMP <=> ADP + dCDP  (cytosol)
   Genes: fgo:C4N16_05495

21. 2'-Deoxyuridine 5'-diphosphate:oxidized-thioredoxin, EC 1.17.4.1
   trdrd + UDP <=> dUDP + trdox + H2O  (cytosol)
   Genes: amt:Amet_4520 or fgo:C4N16_02865 or fgo:C4N16_02860

22. dUTP:cytidine 5'-phosphotransferase, EC 2.7.1.48
   dUTP + Cytidine <=> CMP + H+ + dUDP  (cytosol)
   Genes: fgo:C4N16_06545 or dsw:QR90_10080

23. ATP:dUMP phosphotransferase, EC 2.7.4.4, 2.7.4.9
   ATP + H+ + dUMP <=> ADP + dUDP  (cytosol)
   Genes: fgo:C4N16_02450

24. Thioredoxin Reductase (Nadph), EC 1.6.4.5, 1.8.1.9
   NADPH + H+ + trdox <=> NADP + trdrd  (cytosol)
   Genes: git:C6V83_10585 or goq:ACH46_10195 or fgo:C4N16_07090 or fgo:C4N16_03100

25. dGTP:cytidine 5'-phosphotransferase, EC 2.7.1.48
   dGTP + Cytidine <=> CMP + H+ + dGDP  (cytosol)
   Genes: fgo:C4N16_06545 or dsw:QR90_10080

26. Deoxycytidine aminohydrolase, EC 3.5.4.14, 3.5.4.5
   Deoxycytidine + H2O + H+ <=> Deoxyuridine + NH3  (cytosol)
   Genes: fgo:C4N16_03285

27. deoxyuridine:orthophosphate 2-deoxy-D-ribosyltransferase, EC 2.4.2.1, 2.4.2.23, 2.4.2.3
   Phosphate + Deoxyuridine <=> Uracil + deoxyribose-1-phosphate  (cytosol)
   Genes: fgo:C4N16_00140 or fgo:C4N16_02825

28. UMP diphosphorylase, EC 2.4.2.9
   Uracil + PRPP => PPi + H+ + UMP  (cytosol)
   Genes: fgo:C4N16_03270

29. Uridine:Phosphate Alpha-D-Ribosyltransferase, EC 2.4.2.2, 2.4.2.3
   Phosphate + Uridine <=> Uracil + Ribose 1-phosphate  (cytosol)
   Genes: fgo:C4N16_00140

30. Uracil,Fmnh2:Oxygen Oxidoreductase (Uracil Hydroxylating, Ring-Opening), EC 1.14.99.46
   O2 + Uracil + FMNH2 => (2Z)-3-(carbamoylamino)prop-2-eneperoxoic acid + FMN  (cytosol)
   Genes: pox:MB84_08035

31. Cytidine:orthophosphate alpha-D-ribosyltransferase, EC 2.4.2.2
   Cytosine + Ribose 1-phosphate => Phosphate + Cytidine  (cytosol)
   Genes: fgo:C4N16_00140

32. UTP:cytidine 5'-phosphotransferase, EC 2.7.1.48
   UTP + Cytidine <=> UDP + CMP + H+  (cytosol)
   Genes: fgo:C4N16_06545 or dsw:QR90_10080

33. ATP:cytidine 5'-phosphotransferase, EC 2.7.1.-, 2.7.1.213, 2.7.1.48
   ATP + Cytidine <=> ADP + CMP + H+  (cytosol)
   Genes: fgo:C4N16_06545 or dsw:QR90_10080

34. GTP:cytidine 5'-phosphotransferase, EC 2.7.1.-, 2.7.1.48
   GTP + Cytidine <=> GDP + CMP + H+  (cytosol)
   Genes: fgo:C4N16_06545 or dsw:QR90_10080

35. Cytidine Deaminase, EC 3.5.4.5
   H2O + H+ + Cytidine <=> NH3 + Uridine  (cytosol)
   Genes: fgo:C4N16_03285

36. Thymidine:Phosphate Deoxy-Alpha-D-Ribosyltransferase, EC 2.4.2.2, 2.4.2.4
   Thymidine + Phosphate <=> deoxyribose-1-phosphate + Thymine  (cytosol)
   Genes: fgo:C4N16_00140

37. 5-Methylcytosine aminohydrolase, EC 3.5.4.1
   5-Methylcytosine + H2O + H+ <=> Thymine + NH3  (cytosol)
   Genes: loki:Lokiarch_40350

38. Cytidylate Kinase, EC 2.7.4.14, 2.7.4.25
   ATP + CMP + H+ <=> ADP + CDP  (cytosol)
   Genes: fgo:C4N16_05495

39. CARBPSYN-RXN, EC 6.3.5.5
   H2O + 2 ATP + L-Glutamine + H2CO3 => 2 ADP + Phosphate + L-Glutamate + 2 H+ + Carbamoylphosphate  (cytosol)
   Genes: fgo:C4N16_05320 or fgo:C4N16_05315 or fgo:C4N16_05670 or fgo:C4N16_05675

40. ASPCARBTRANS-RXN, EC 2.1.3.2
   L-Aspartate + Carbamoylphosphate => Phosphate + H+ + N-Carbamoyl-L-aspartate  (cytosol)
   Genes: fgo:C4N16_04255

41. Dihydroorotase, EC 3.5.2.3
   N-Carbamoyl-L-aspartate + H+ <=> S-Dihydroorotate + H2O  (cytosol)
   Genes: sdo:SD1155_08170 or fgo:C4N16_04275

42. (S)-Dihydroorotate:Nad+ Oxidoreductase, EC 1.3.1.14, 1.3.3.2
   NAD + S-Dihydroorotate <=> Orotate + NADH + H+  (cytosol)
   Genes: tsu:Tresu_2513 or fgo:C4N16_04265

43. OPRT, EC 2.4.2.10
   PPi + H+ + Orotidylic acid <=> PRPP + Orotate  (cytosol)
   Genes: fgo:C4N16_04280

44. Cytosine aminohydrolase, EC 3.5.4.1
   H2O + H+ + Cytosine => NH3 + Uracil  (cytosol)
   Genes: loki:Lokiarch_40350

45. ODCase, EC 4.1.1.23
   Orotidylic acid + H+ => CO2 + UMP  (cytosol)
   Genes: fgo:C4N16_04270

46. CTP synthase, EC 6.3.4.2
   H2O + ATP + L-Glutamine + UTP => ADP + Phosphate + L-Glutamate + CTP + 2 H+  (cytosol)
   Genes: hhm:BN341_18130

47. Utp:Ammonia Ligase (Adp-Forming), EC 6.3.4.2
   ATP + NH3 + UTP => ADP + Phosphate + CTP + 2 H+  (cytosol)
   Genes: hhm:BN341_18130

48. 3-Hydroxypropionate:Nadp+ Oxidoreductase, EC 1.1.1.-, 1.1.1.298
   Hydracrylic acid + NADP <=> 3-Oxopropanoate + NADPH + H+  (cytosol)
   Genes: fgo:C4N16_05110 or amyt:AMYT_0392